modelPP_PH20 (edkerk/pcSecYeastSpecies): Reactions with no subsystem (part 41 of 115)
Organism: Komagataella phaffii GS115
18090 reactions and 849 genes.

8069. r_PAS_chr3_0037_subunit_degradation
   604 H2O + 604 ATP + PAS_chr3_0037_subunit -> 604 H+ + 604 Phosphate + 14 L-Glutamine + 29 L-Glutamate + 604 ADP + 13 L-Methionine + 44 L-Serine + 34 L-Alanine + 24 L-Aspartate + 37 Glycine + 20 L-Asparagine + 28 L-Arginine + 3 L-Tryptophan + 14 L-Phenylalanine + 26 L-Lysine + 17 L-Tyrosine + 26 L-Threonine + 7 L-Cysteine + 41 L-Leucine + 11 L-Histidine + 28 L-Valine + 19 L-Proline + 31 L-Isoleucine  (cytoplasm)

8070. r_PAS_chr3_0040_SP_degradation
   27 H2O + 27 ATP + PAS_chr3_0040_sp -> 27 H+ + 27 Phosphate + L-Glutamine + 27 ADP + L-Methionine + 2 L-Serine + 2 L-Alanine + L-Aspartate + 2 Glycine + 2 L-Phenylalanine + L-Lysine + L-Tyrosine + 2 L-Leucine + 2 L-Valine + 3 L-Proline + L-Isoleucine  (cytoplasm)

8071. r_PAS_chr3_0053_SP_degradation
   27 H2O + 27 ATP + PAS_chr3_0053_sp -> 27 H+ + 27 Phosphate + L-Glutamate + 27 ADP + L-Methionine + 3 L-Serine + 2 L-Aspartate + Glycine + L-Asparagine + L-Arginine + 2 L-Phenylalanine + L-Tyrosine + 3 L-Threonine + L-Leucine + L-Proline + 3 L-Isoleucine  (cytoplasm)

8072. r_PAS_chr3_0058_subunit_degradation
   562 H2O + 562 ATP + PAS_chr3_0058_subunit -> 562 H+ + 562 Phosphate + 17 L-Glutamine + 28 L-Glutamate + 562 ADP + 6 L-Methionine + 27 L-Serine + 26 L-Alanine + 26 L-Aspartate + 33 Glycine + 18 L-Asparagine + 18 L-Arginine + 6 L-Tryptophan + 18 L-Phenylalanine + 38 L-Lysine + 13 L-Tyrosine + 22 L-Threonine + 3 L-Cysteine + 39 L-Leucine + 10 L-Histidine + 36 L-Valine + 19 L-Proline + 31 L-Isoleucine  (cytoplasm)

8073. r_PAS_chr3_0059_subunit_degradation
   131 H2O + 131 ATP + PAS_chr3_0059_subunit -> 131 H+ + 131 Phosphate + 3 L-Glutamine + 4 L-Glutamate + 131 ADP + 2 L-Methionine + 9 L-Serine + 9 L-Alanine + L-Aspartate + 8 Glycine + 4 L-Asparagine + 3 L-Arginine + 5 L-Phenylalanine + 12 L-Lysine + 7 L-Tyrosine + L-Threonine + 11 L-Leucine + 6 L-Histidine + 4 L-Valine + 7 L-Proline + 6 L-Isoleucine  (cytoplasm)

8074. r_PAS_chr3_0069_subunit_degradation
   817 H2O + 817 ATP + PAS_chr3_0069_subunit -> 817 H+ + 817 Phosphate + 32 L-Glutamine + 37 L-Glutamate + 817 ADP + 11 L-Methionine + 56 L-Serine + 41 L-Alanine + 32 L-Aspartate + 32 Glycine + 42 L-Asparagine + 27 L-Arginine + 13 L-Tryptophan + 30 L-Phenylalanine + 42 L-Lysine + 30 L-Tyrosine + 35 L-Threonine + 4 L-Cysteine + 60 L-Leucine + 15 L-Histidine + 39 L-Valine + 30 L-Proline + 22 L-Isoleucine  (cytoplasm)

8075. r_PAS_chr3_0072_SP_degradation
   27 H2O + 27 ATP + PAS_chr3_0072_sp -> 27 H+ + 27 Phosphate + L-Glutamine + 2 L-Glutamate + 27 ADP + L-Methionine + 2 L-Serine + 3 L-Alanine + Glycine + 4 L-Arginine + L-Lysine + 2 L-Threonine + L-Leucine + L-Valine + L-Proline + L-Isoleucine  (cytoplasm)

8076. r_PAS_chr3_0099_SP_degradation
   27 H2O + 27 ATP + PAS_chr3_0099_sp -> 27 H+ + 27 Phosphate + L-Glutamine + 27 ADP + L-Methionine + L-Serine + 4 L-Alanine + 2 L-Aspartate + 5 Glycine + L-Asparagine + L-Lysine + 2 L-Leucine + L-Histidine + L-Valine + L-Isoleucine  (cytoplasm)

8077. r_PAS_chr3_0100_subunit_degradation
   392 H2O + 392 ATP + PAS_chr3_0100_subunit -> 392 H+ + 392 Phosphate + 14 L-Glutamine + 13 L-Glutamate + 392 ADP + 7 L-Methionine + 30 L-Serine + 17 L-Alanine + 9 L-Aspartate + 28 Glycine + 10 L-Asparagine + 7 L-Arginine + 5 L-Tryptophan + 16 L-Phenylalanine + 26 L-Lysine + 15 L-Tyrosine + 20 L-Threonine + 3 L-Cysteine + 27 L-Leucine + 5 L-Histidine + 19 L-Valine + 10 L-Proline + 22 L-Isoleucine  (cytoplasm)

8078. r_PAS_chr3_0104_subunit_degradation
   236 H2O + 236 ATP + PAS_chr3_0104_subunit -> 236 H+ + 236 Phosphate + 3 L-Glutamine + 12 L-Glutamate + 236 ADP + 2 L-Methionine + 13 L-Serine + 5 L-Alanine + 14 L-Aspartate + 10 Glycine + 9 L-Asparagine + 9 L-Arginine + 3 L-Tryptophan + 12 L-Phenylalanine + 12 L-Lysine + 6 L-Tyrosine + 14 L-Threonine + 13 L-Leucine + 16 L-Histidine + 11 L-Valine + 10 L-Proline + 9 L-Isoleucine  (cytoplasm)

8079. r_PAS_chr3_0107_SP_degradation
   27 H2O + 27 ATP + PAS_chr3_0107_sp -> 27 H+ + 27 Phosphate + L-Glutamine + 27 ADP + L-Methionine + L-Serine + L-Alanine + L-Aspartate + 2 Glycine + L-Asparagine + L-Arginine + 2 L-Phenylalanine + L-Lysine + L-Threonine + 4 L-Leucine + L-Histidine + L-Valine + 2 L-Isoleucine  (cytoplasm)

8080. r_PAS_chr3_0124_SP_degradation
   27 H2O + 27 ATP + PAS_chr3_0124_sp -> 27 H+ + 27 Phosphate + L-Glutamate + 27 ADP + L-Methionine + L-Serine + L-Alanine + L-Aspartate + 3 Glycine + L-Asparagine + L-Arginine + L-Tyrosine + L-Cysteine + 3 L-Valine + 2 L-Proline + 4 L-Isoleucine  (cytoplasm)

8081. r_PAS_chr3_0141_subunit_degradation
   764 H2O + 764 ATP + PAS_chr3_0141_subunit -> 764 H+ + 764 Phosphate + 19 L-Glutamine + 33 L-Glutamate + 764 ADP + 16 L-Methionine + 34 L-Serine + 56 L-Alanine + 24 L-Aspartate + 51 Glycine + 24 L-Asparagine + 18 L-Arginine + 10 L-Tryptophan + 29 L-Phenylalanine + 27 L-Lysine + 23 L-Tyrosine + 34 L-Threonine + 12 L-Cysteine + 61 L-Leucine + 13 L-Histidine + 42 L-Valine + 18 L-Proline + 45 L-Isoleucine  (cytoplasm)

8082. r_PAS_chr3_0157_subunit_degradation
   278 H2O + 278 ATP + PAS_chr3_0157_subunit -> 278 H+ + 278 Phosphate + 11 L-Glutamine + 18 L-Glutamate + 278 ADP + 8 L-Methionine + 19 L-Serine + 8 L-Alanine + 9 L-Aspartate + 9 Glycine + 10 L-Asparagine + 19 L-Arginine + 2 L-Tryptophan + 9 L-Phenylalanine + 13 L-Lysine + 7 L-Tyrosine + 10 L-Threonine + 4 L-Cysteine + 18 L-Leucine + 3 L-Histidine + 10 L-Valine + 10 L-Proline + 18 L-Isoleucine  (cytoplasm)

8083. r_PAS_chr3_0169_subunit_degradation
   408 H2O + 408 ATP + PAS_chr3_0169_subunit -> 408 H+ + 408 Phosphate + 14 L-Glutamine + 25 L-Glutamate + 408 ADP + 10 L-Methionine + 13 L-Serine + 12 L-Alanine + 20 L-Aspartate + 19 Glycine + 16 L-Asparagine + 17 L-Arginine + 7 L-Tryptophan + 11 L-Phenylalanine + 22 L-Lysine + 9 L-Tyrosine + 15 L-Threonine + 3 L-Cysteine + 35 L-Leucine + 12 L-Histidine + 23 L-Valine + 12 L-Proline + 20 L-Isoleucine  (cytoplasm)

8084. r_PAS_chr3_0176_subunit_degradation
   556 H2O + 556 ATP + PAS_chr3_0176_subunit -> 556 H+ + 556 Phosphate + 12 L-Glutamine + 21 L-Glutamate + 556 ADP + 10 L-Methionine + 38 L-Serine + 45 L-Alanine + 27 L-Aspartate + 37 Glycine + 24 L-Asparagine + 11 L-Arginine + 3 L-Tryptophan + 15 L-Phenylalanine + 29 L-Lysine + 10 L-Tyrosine + 29 L-Threonine + 7 L-Cysteine + 35 L-Leucine + 3 L-Histidine + 32 L-Valine + 13 L-Proline + 28 L-Isoleucine  (cytoplasm)

8085. r_PAS_chr3_0177_SP_degradation
   27 H2O + 27 ATP + PAS_chr3_0177_sp -> 27 H+ + 27 Phosphate + L-Glutamate + 27 ADP + L-Methionine + L-Serine + 3 L-Alanine + L-Aspartate + 3 Glycine + L-Arginine + 2 L-Phenylalanine + 2 L-Lysine + L-Threonine + L-Histidine + L-Valine + 2 L-Proline + L-Isoleucine  (cytoplasm)

8086. r_PAS_chr3_0181_subunit_degradation
   820 H2O + 820 ATP + PAS_chr3_0181_subunit -> 820 H+ + 820 Phosphate + 14 L-Glutamine + 40 L-Glutamate + 820 ADP + 17 L-Methionine + 47 L-Serine + 50 L-Alanine + 36 L-Aspartate + 44 Glycine + 24 L-Asparagine + 35 L-Arginine + 4 L-Tryptophan + 28 L-Phenylalanine + 35 L-Lysine + 15 L-Tyrosine + 35 L-Threonine + 9 L-Cysteine + 56 L-Leucine + 14 L-Histidine + 52 L-Valine + 38 L-Proline + 39 L-Isoleucine  (cytoplasm)

8087. r_PAS_chr3_0184_SP_degradation
   22 H2O + 22 ATP + PAS_chr3_0184_sp -> 22 H+ + 22 Phosphate + 22 ADP + L-Methionine + Glycine + L-Phenylalanine + L-Tyrosine + L-Threonine + 6 L-Leucine + L-Histidine + 5 L-Valine  (cytoplasm)

8088. r_PAS_chr3_0198_SP_degradation
   27 H2O + 27 ATP + PAS_chr3_0198_sp -> 27 H+ + 27 Phosphate + L-Glutamate + 27 ADP + L-Methionine + L-Serine + L-Alanine + L-Aspartate + Glycine + 2 L-Asparagine + 2 L-Arginine + 2 L-Tryptophan + L-Phenylalanine + 2 L-Lysine + 2 L-Leucine + 4 L-Isoleucine  (cytoplasm)

8089. r_PAS_chr3_0215_SP_degradation
   27 H2O + 27 ATP + PAS_chr3_0215_sp -> 27 H+ + 27 Phosphate + 27 ADP + L-Methionine + 3 L-Serine + 2 L-Alanine + Glycine + L-Arginine + 2 L-Phenylalanine + L-Lysine + 4 L-Leucine + L-Histidine + 2 L-Valine + 3 L-Isoleucine  (cytoplasm)

8090. r_PAS_chr3_0222_SP_degradation
   27 H2O + 27 ATP + PAS_chr3_0222_sp -> 27 H+ + 27 Phosphate + L-Glutamine + 27 ADP + L-Methionine + 3 L-Serine + L-Alanine + Glycine + 2 L-Asparagine + L-Arginine + 2 L-Phenylalanine + L-Threonine + L-Leucine + 2 L-Histidine + 2 L-Valine + 3 L-Proline  (cytoplasm)

8091. r_PAS_chr3_0225_subunit_degradation
   637 H2O + 637 ATP + PAS_chr3_0225_subunit -> 637 H+ + 637 Phosphate + 18 L-Glutamine + 29 L-Glutamate + 637 ADP + 6 L-Methionine + 46 L-Serine + 36 L-Alanine + 27 L-Aspartate + 45 Glycine + 25 L-Asparagine + 17 L-Arginine + L-Tryptophan + 19 L-Phenylalanine + 27 L-Lysine + 11 L-Tyrosine + 21 L-Threonine + 4 L-Cysteine + 60 L-Leucine + 13 L-Histidine + 37 L-Valine + 17 L-Proline + 32 L-Isoleucine  (cytoplasm)

8092. r_PAS_chr3_0226_subunit_degradation
   663 H2O + 663 ATP + PAS_chr3_0226_subunit -> 663 H+ + 663 Phosphate + 7 L-Glutamine + 21 L-Glutamate + 663 ADP + 10 L-Methionine + 58 L-Serine + 26 L-Alanine + 19 L-Aspartate + 32 Glycine + 19 L-Asparagine + 22 L-Arginine + 4 L-Tryptophan + 35 L-Phenylalanine + 19 L-Lysine + 13 L-Tyrosine + 36 L-Threonine + 6 L-Cysteine + 71 L-Leucine + 6 L-Histidine + 40 L-Valine + 21 L-Proline + 46 L-Isoleucine  (cytoplasm)

8093. r_PAS_chr3_0236_SP_degradation
   27 H2O + 27 ATP + PAS_chr3_0236_sp -> 27 H+ + 27 Phosphate + 2 L-Glutamine + 27 ADP + L-Methionine + 4 L-Serine + L-Aspartate + Glycine + L-Asparagine + L-Lysine + 2 L-Tyrosine + L-Threonine + L-Leucine + L-Valine + 2 L-Proline + 3 L-Isoleucine  (cytoplasm)

8094. r_PAS_chr3_0244_subunit_degradation
   153 H2O + 153 ATP + PAS_chr3_0244_subunit -> 153 H+ + 153 Phosphate + 2 L-Glutamine + 11 L-Glutamate + 153 ADP + 3 L-Methionine + 3 L-Serine + 8 L-Alanine + 8 L-Aspartate + Glycine + 9 L-Asparagine + 7 L-Arginine + L-Tryptophan + 8 L-Phenylalanine + 9 L-Lysine + 2 L-Tyrosine + 6 L-Threonine + 2 L-Cysteine + 14 L-Leucine + 3 L-Histidine + 6 L-Valine + 8 L-Proline + 8 L-Isoleucine  (cytoplasm)

8095. r_PAS_chr3_0252_SP_degradation
   27 H2O + 27 ATP + PAS_chr3_0252_sp -> 27 H+ + 27 Phosphate + L-Glutamine + L-Glutamate + 27 ADP + 2 L-Methionine + 3 L-Serine + 3 L-Aspartate + Glycine + L-Arginine + L-Tryptophan + L-Lysine + 2 L-Threonine + L-Leucine + 3 L-Valine + L-Proline  (cytoplasm)

8096. r_PAS_chr3_0255_subunit_degradation
   391 H2O + 391 ATP + PAS_chr3_0255_subunit -> 391 H+ + 391 Phosphate + 8 L-Glutamine + 11 L-Glutamate + 391 ADP + 6 L-Methionine + 22 L-Serine + 28 L-Alanine + 10 L-Aspartate + 30 Glycine + 15 L-Asparagine + 13 L-Arginine + 3 L-Tryptophan + 23 L-Phenylalanine + 23 L-Lysine + 8 L-Tyrosine + 20 L-Threonine + 2 L-Cysteine + 32 L-Leucine + 2 L-Histidine + 13 L-Valine + 14 L-Proline + 19 L-Isoleucine  (cytoplasm)

8097. r_PAS_chr3_0264_subunit_degradation
   486 H2O + 486 ATP + PAS_chr3_0264_subunit -> 486 H+ + 486 Phosphate + 17 L-Glutamine + 17 L-Glutamate + 486 ADP + 8 L-Methionine + 39 L-Serine + 21 L-Alanine + 24 L-Aspartate + 18 Glycine + 16 L-Asparagine + 14 L-Arginine + 5 L-Tryptophan + 21 L-Phenylalanine + 28 L-Lysine + 11 L-Tyrosine + 23 L-Threonine + L-Cysteine + 33 L-Leucine + 8 L-Histidine + 23 L-Valine + 23 L-Proline + 25 L-Isoleucine  (cytoplasm)

8098. r_PAS_chr3_0271_SP_degradation
   27 H2O + 27 ATP + PAS_chr3_0271_sp -> 27 H+ + 27 Phosphate + 3 L-Glutamine + 2 L-Glutamate + 27 ADP + 2 L-Methionine + L-Serine + L-Alanine + 2 L-Aspartate + Glycine + L-Arginine + L-Tryptophan + 2 L-Tyrosine + L-Threonine + L-Leucine + 2 L-Valine + L-Isoleucine  (cytoplasm)

8099. r_PAS_chr3_0282_SP_degradation
   27 H2O + 27 ATP + PAS_chr3_0282_sp -> 27 H+ + 27 Phosphate + L-Glutamine + L-Glutamate + 27 ADP + L-Methionine + 3 L-Alanine + 5 Glycine + 2 L-Phenylalanine + L-Tyrosine + 2 L-Threonine + 3 L-Leucine + 2 L-Isoleucine  (cytoplasm)

8100. r_PAS_chr3_0295_subunit_degradation
   1079 H2O + 1079 ATP + PAS_chr3_0295_subunit -> 1079 H+ + 1079 Phosphate + 35 L-Glutamine + 38 L-Glutamate + 1079 ADP + 14 L-Methionine + 107 L-Serine + 41 L-Alanine + 43 L-Aspartate + 63 Glycine + 40 L-Asparagine + 28 L-Arginine + 5 L-Tryptophan + 44 L-Phenylalanine + 54 L-Lysine + 21 L-Tyrosine + 41 L-Threonine + 5 L-Cysteine + 88 L-Leucine + 17 L-Histidine + 51 L-Valine + 31 L-Proline + 65 L-Isoleucine  (cytoplasm)

8101. r_PAS_chr3_0306_SP_degradation
   24 H2O + 24 ATP + PAS_chr3_0306_sp -> 24 H+ + 24 Phosphate + 24 ADP + L-Methionine + 2 L-Alanine + L-Aspartate + Glycine + L-Arginine + 5 L-Phenylalanine + L-Lysine + L-Threonine + 4 L-Leucine + L-Valine + L-Isoleucine  (cytoplasm)

8102. r_PAS_chr3_0357_SP_degradation
   27 H2O + 27 ATP + PAS_chr3_0357_sp -> 27 H+ + 27 Phosphate + L-Glutamine + 27 ADP + 2 L-Methionine + L-Serine + 3 L-Alanine + L-Aspartate + Glycine + L-Asparagine + L-Phenylalanine + L-Lysine + L-Tyrosine + L-Threonine + L-Cysteine + 5 L-Leucine + L-Isoleucine  (cytoplasm)

8103. r_PAS_chr3_0365_subunit_degradation
   841 H2O + 841 ATP + PAS_chr3_0365_subunit -> 841 H+ + 841 Phosphate + 19 L-Glutamine + 55 L-Glutamate + 841 ADP + 10 L-Methionine + 50 L-Serine + 66 L-Alanine + 40 L-Aspartate + 45 Glycine + 33 L-Asparagine + 29 L-Arginine + L-Tryptophan + 21 L-Phenylalanine + 55 L-Lysine + 7 L-Tyrosine + 38 L-Threonine + L-Cysteine + 45 L-Leucine + 5 L-Histidine + 59 L-Valine + 24 L-Proline + 45 L-Isoleucine  (cytoplasm)

8104. r_PAS_chr3_0368_SP_degradation
   27 H2O + 27 ATP + PAS_chr3_0368_sp -> 27 H+ + 27 Phosphate + 27 ADP + L-Methionine + 2 L-Serine + 2 L-Alanine + L-Aspartate + 2 L-Asparagine + 2 L-Lysine + L-Threonine + 4 L-Leucine + 3 L-Valine + 2 L-Proline + L-Isoleucine  (cytoplasm)

8105. r_PAS_chr3_0369_SP_degradation
   27 H2O + 27 ATP + PAS_chr3_0369_sp -> 27 H+ + 27 Phosphate + 3 L-Glutamate + 27 ADP + L-Methionine + 4 L-Serine + L-Aspartate + 2 Glycine + L-Arginine + L-Phenylalanine + 2 L-Lysine + 2 L-Threonine + 2 L-Leucine + L-Valine + L-Isoleucine  (cytoplasm)

8106. r_PAS_chr3_0386_SP_degradation
   27 H2O + 27 ATP + PAS_chr3_0386_sp -> 27 H+ + 27 Phosphate + L-Glutamate + 27 ADP + L-Methionine + L-Serine + 2 Glycine + 2 L-Asparagine + 2 L-Arginine + 2 L-Phenylalanine + L-Threonine + 4 L-Leucine + L-Valine + 4 L-Isoleucine  (cytoplasm)

8107. r_PAS_chr3_0402_subunit_degradation
   829 H2O + 829 ATP + PAS_chr3_0402_subunit -> 829 H+ + 829 Phosphate + 39 L-Glutamine + 45 L-Glutamate + 829 ADP + 12 L-Methionine + 50 L-Serine + 38 L-Alanine + 42 L-Aspartate + 42 Glycine + 30 L-Asparagine + 30 L-Arginine + 3 L-Tryptophan + 15 L-Phenylalanine + 44 L-Lysine + 14 L-Tyrosine + 45 L-Threonine + 5 L-Cysteine + 62 L-Leucine + 6 L-Histidine + 46 L-Valine + 22 L-Proline + 49 L-Isoleucine  (cytoplasm)

8108. r_PAS_chr3_0408_subunit_degradation
   470 H2O + 470 ATP + PAS_chr3_0408_subunit -> 470 H+ + 470 Phosphate + 11 L-Glutamine + 24 L-Glutamate + 470 ADP + 11 L-Methionine + 18 L-Serine + 23 L-Alanine + 21 L-Aspartate + 16 Glycine + 9 L-Asparagine + 24 L-Arginine + 3 L-Tryptophan + 19 L-Phenylalanine + 27 L-Lysine + 15 L-Tyrosine + 24 L-Threonine + 5 L-Cysteine + 41 L-Leucine + 16 L-Histidine + 18 L-Valine + 21 L-Proline + 17 L-Isoleucine  (cytoplasm)

8109. r_PAS_chr3_0409_SP_degradation
   27 H2O + 27 ATP + PAS_chr3_0409_sp -> 27 H+ + 27 Phosphate + L-Glutamate + 27 ADP + L-Methionine + L-Serine + 4 L-Alanine + Glycine + L-Tryptophan + L-Lysine + L-Tyrosine + L-Threonine + L-Cysteine + L-Leucine + 2 L-Histidine + L-Valine + L-Proline + 3 L-Isoleucine  (cytoplasm)

8110. r_PAS_chr3_0424_subunit_degradation
   210 H2O + 210 ATP + PAS_chr3_0424_subunit -> 210 H+ + 210 Phosphate + 3 L-Glutamine + 7 L-Glutamate + 210 ADP + 4 L-Methionine + 8 L-Serine + 10 L-Alanine + 7 L-Aspartate + 11 Glycine + 4 L-Asparagine + 7 L-Arginine + 3 L-Tryptophan + 10 L-Phenylalanine + 8 L-Lysine + 10 L-Tyrosine + 7 L-Threonine + 3 L-Cysteine + 19 L-Leucine + 5 L-Histidine + 12 L-Valine + 12 L-Proline + 13 L-Isoleucine  (cytoplasm)

8111. r_PAS_chr3_0425_SP_degradation
   27 H2O + 27 ATP + PAS_chr3_0425_sp -> 27 H+ + 27 Phosphate + 2 L-Glutamine + 27 ADP + L-Methionine + L-Serine + L-Aspartate + Glycine + 2 L-Asparagine + 2 L-Phenylalanine + 2 L-Lysine + 2 L-Tyrosine + 2 L-Threonine + L-Leucine + 3 L-Proline + L-Isoleucine  (cytoplasm)

8112. r_PAS_chr3_0429_subunit_degradation
   396 H2O + 396 ATP + PAS_chr3_0429_subunit -> 396 H+ + 396 Phosphate + 11 L-Glutamine + 11 L-Glutamate + 396 ADP + 10 L-Methionine + 28 L-Serine + 11 L-Alanine + 7 L-Aspartate + 22 Glycine + 22 L-Asparagine + 9 L-Arginine + 5 L-Tryptophan + 11 L-Phenylalanine + 20 L-Lysine + 14 L-Tyrosine + 23 L-Threonine + 3 L-Cysteine + 39 L-Leucine + 6 L-Histidine + 21 L-Valine + 13 L-Proline + 20 L-Isoleucine  (cytoplasm)

8113. r_PAS_chr3_0434_subunit_degradation
   910 H2O + 910 ATP + PAS_chr3_0434_subunit -> 910 H+ + 910 Phosphate + 23 L-Glutamine + 38 L-Glutamate + 910 ADP + 8 L-Methionine + 72 L-Serine + 46 L-Alanine + 44 L-Aspartate + 42 Glycine + 44 L-Asparagine + 21 L-Arginine + 4 L-Tryptophan + 47 L-Phenylalanine + 45 L-Lysine + 30 L-Tyrosine + 40 L-Threonine + 10 L-Cysteine + 76 L-Leucine + 9 L-Histidine + 37 L-Valine + 24 L-Proline + 41 L-Isoleucine  (cytoplasm)

8114. r_PAS_chr3_0454_SP_degradation
   27 H2O + 27 ATP + PAS_chr3_0454_sp -> 27 H+ + 27 Phosphate + L-Glutamine + 27 ADP + L-Methionine + 2 L-Alanine + 2 L-Aspartate + L-Asparagine + L-Arginine + 2 L-Tryptophan + 3 L-Lysine + 2 L-Tyrosine + L-Threonine + 3 L-Leucine + L-Histidine + L-Proline  (cytoplasm)

8115. r_PAS_chr3_0460_subunit_degradation
   301 H2O + 301 ATP + PAS_chr3_0460_subunit -> 301 H+ + 301 Phosphate + 21 L-Glutamine + 16 L-Glutamate + 301 ADP + 2 L-Methionine + 23 L-Serine + 26 L-Alanine + 7 L-Aspartate + 9 Glycine + 9 L-Asparagine + 9 L-Arginine + 2 L-Tryptophan + 7 L-Phenylalanine + 17 L-Lysine + 4 L-Tyrosine + 11 L-Threonine + L-Cysteine + 24 L-Leucine + L-Histidine + 25 L-Valine + 5 L-Proline + 14 L-Isoleucine  (cytoplasm)

8116. r_PAS_chr3_0462_subunit_degradation
   1275 H2O + 1275 ATP + PAS_chr3_0462_subunit -> 1275 H+ + 1275 Phosphate + 26 L-Glutamine + 81 L-Glutamate + 1275 ADP + 11 L-Methionine + 63 L-Serine + 67 L-Alanine + 66 L-Aspartate + 81 Glycine + 44 L-Asparagine + 39 L-Arginine + 9 L-Tryptophan + 46 L-Phenylalanine + 83 L-Lysine + 35 L-Tyrosine + 51 L-Threonine + 6 L-Cysteine + 76 L-Leucine + 20 L-Histidine + 76 L-Valine + 36 L-Proline + 66 L-Isoleucine  (cytoplasm)

8117. r_PAS_chr3_0467_SP_degradation
   27 H2O + 27 ATP + PAS_chr3_0467_sp -> 27 H+ + 27 Phosphate + 2 L-Glutamine + 27 ADP + 3 L-Methionine + L-Serine + 2 L-Alanine + 2 L-Aspartate + L-Asparagine + 2 L-Arginine + L-Lysine + L-Threonine + 2 L-Valine + 2 L-Proline + 2 L-Isoleucine  (cytoplasm)

8118. r_PAS_chr3_0482_subunit_degradation
   663 H2O + 663 ATP + PAS_chr3_0482_subunit -> 663 H+ + 663 Phosphate + 22 L-Glutamine + 30 L-Glutamate + 663 ADP + 8 L-Methionine + 31 L-Serine + 32 L-Alanine + 27 L-Aspartate + 32 Glycine + 21 L-Asparagine + 21 L-Arginine + 3 L-Tryptophan + 18 L-Phenylalanine + 36 L-Lysine + 23 L-Tyrosine + 31 L-Threonine + 11 L-Cysteine + 54 L-Leucine + 8 L-Histidine + 27 L-Valine + 33 L-Proline + 43 L-Isoleucine  (cytoplasm)

8119. r_PAS_chr3_0495_subunit_degradation
   1058 H2O + 1058 ATP + PAS_chr3_0495_subunit -> 1058 H+ + 1058 Phosphate + 24 L-Glutamine + 36 L-Glutamate + 1058 ADP + 20 L-Methionine + 80 L-Serine + 62 L-Alanine + 37 L-Aspartate + 38 Glycine + 28 L-Asparagine + 22 L-Arginine + 13 L-Tryptophan + 41 L-Phenylalanine + 46 L-Lysine + 24 L-Tyrosine + 46 L-Threonine + 7 L-Cysteine + 101 L-Leucine + 11 L-Histidine + 59 L-Valine + 37 L-Proline + 83 L-Isoleucine  (cytoplasm)

8120. r_PAS_chr3_0507_SP_degradation
   27 H2O + 27 ATP + PAS_chr3_0507_sp -> 27 H+ + 27 Phosphate + L-Glutamine + 27 ADP + L-Methionine + 8 L-Serine + L-Alanine + 2 Glycine + L-Asparagine + L-Tyrosine + 2 L-Threonine + L-Valine + 3 L-Isoleucine  (cytoplasm)

8121. r_PAS_chr3_0511_SP_degradation
   27 H2O + 27 ATP + PAS_chr3_0511_sp -> 27 H+ + 27 Phosphate + L-Glutamate + 27 ADP + L-Methionine + 5 L-Serine + 2 L-Aspartate + L-Asparagine + 2 L-Arginine + L-Phenylalanine + 2 L-Lysine + 2 L-Threonine + L-Leucine + 3 L-Valine  (cytoplasm)

8122. r_PAS_chr3_0519_subunit_degradation
   718 H2O + 718 ATP + PAS_chr3_0519_subunit -> 718 H+ + 718 Phosphate + 15 L-Glutamine + 10 L-Glutamate + 718 ADP + 9 L-Methionine + 61 L-Serine + 32 L-Alanine + 21 L-Aspartate + 39 Glycine + 23 L-Asparagine + 12 L-Arginine + 8 L-Tryptophan + 41 L-Phenylalanine + 25 L-Lysine + 16 L-Tyrosine + 30 L-Threonine + 3 L-Cysteine + 80 L-Leucine + 8 L-Histidine + 45 L-Valine + 19 L-Proline + 57 L-Isoleucine  (cytoplasm)

8123. r_PAS_chr3_0552_SP_degradation
   27 H2O + 27 ATP + PAS_chr3_0552_sp -> 27 H+ + 27 Phosphate + 27 ADP + L-Methionine + 2 L-Alanine + Glycine + L-Arginine + L-Tyrosine + L-Threonine + 7 L-Leucine + 6 L-Valine + L-Isoleucine  (cytoplasm)

8124. r_PAS_chr3_0561_SP_degradation
   27 H2O + 27 ATP + PAS_chr3_0561_sp -> 27 H+ + 27 Phosphate + 27 ADP + L-Methionine + 2 L-Serine + L-Alanine + 2 Glycine + L-Arginine + 2 L-Phenylalanine + 2 L-Lysine + 3 L-Tyrosine + L-Leucine + 2 L-Histidine + L-Valine + 2 L-Proline + L-Isoleucine  (cytoplasm)

8125. r_PAS_chr3_0568_subunit_degradation
   2265 H2O + 2265 ATP + PAS_chr3_0568_subunit -> 2265 H+ + 2265 Phosphate + 82 L-Glutamine + 115 L-Glutamate + 2265 ADP + 56 L-Methionine + 160 L-Serine + 104 L-Alanine + 104 L-Aspartate + 111 Glycine + 64 L-Asparagine + 86 L-Arginine + 14 L-Tryptophan + 56 L-Phenylalanine + 91 L-Lysine + 68 L-Tyrosine + 102 L-Threonine + 20 L-Cysteine + 134 L-Leucine + 34 L-Histidine + 110 L-Valine + 133 L-Proline + 100 L-Isoleucine  (cytoplasm)

8126. r_PAS_chr3_0570_subunit_degradation
   400 H2O + 400 ATP + PAS_chr3_0570_subunit -> 400 H+ + 400 Phosphate + 6 L-Glutamine + 11 L-Glutamate + 400 ADP + 14 L-Methionine + 30 L-Serine + 19 L-Alanine + 8 L-Aspartate + 14 Glycine + 10 L-Asparagine + 13 L-Arginine + L-Tryptophan + 12 L-Phenylalanine + 22 L-Lysine + 14 L-Tyrosine + 25 L-Threonine + 3 L-Cysteine + 30 L-Leucine + 7 L-Histidine + 23 L-Valine + 16 L-Proline + 31 L-Isoleucine  (cytoplasm)

8127. r_PAS_chr3_0574_subunit_degradation
   468 H2O + 468 ATP + PAS_chr3_0574_subunit -> 468 H+ + 468 Phosphate + 11 L-Glutamine + 31 L-Glutamate + 468 ADP + 10 L-Methionine + 33 L-Serine + 15 L-Alanine + 24 L-Aspartate + 28 Glycine + 17 L-Asparagine + 20 L-Arginine + 9 L-Phenylalanine + 28 L-Lysine + 2 L-Tyrosine + 30 L-Threonine + 27 L-Leucine + 9 L-Histidine + 27 L-Valine + 25 L-Proline + 15 L-Isoleucine  (cytoplasm)

8128. r_PAS_chr3_0576_subunit_degradation
   709 H2O + 709 ATP + PAS_chr3_0576_subunit -> 709 H+ + 709 Phosphate + 27 L-Glutamine + 35 L-Glutamate + 709 ADP + 6 L-Methionine + 38 L-Serine + 61 L-Alanine + 23 L-Aspartate + 47 Glycine + 17 L-Asparagine + 35 L-Arginine + 2 L-Tryptophan + 17 L-Phenylalanine + 31 L-Lysine + 15 L-Tyrosine + 24 L-Threonine + 3 L-Cysteine + 59 L-Leucine + 2 L-Histidine + 53 L-Valine + 24 L-Proline + 28 L-Isoleucine  (cytoplasm)

8129. r_PAS_chr3_0578_subunit_degradation
   414 H2O + 414 ATP + PAS_chr3_0578_subunit -> 414 H+ + 414 Phosphate + 11 L-Glutamine + 25 L-Glutamate + 414 ADP + 8 L-Methionine + 26 L-Serine + 15 L-Alanine + 15 L-Aspartate + 22 Glycine + 10 L-Asparagine + 20 L-Arginine + 6 L-Tryptophan + 14 L-Phenylalanine + 20 L-Lysine + 9 L-Tyrosine + 18 L-Threonine + 2 L-Cysteine + 34 L-Leucine + 12 L-Histidine + 16 L-Valine + 16 L-Proline + 21 L-Isoleucine  (cytoplasm)

8130. r_PAS_chr3_0579_SP_degradation
   27 H2O + 27 ATP + PAS_chr3_0579_sp -> 27 H+ + 27 Phosphate + 2 L-Glutamine + 27 ADP + L-Methionine + 2 L-Serine + 5 L-Alanine + Glycine + 3 L-Arginine + 3 L-Phenylalanine + L-Lysine + L-Leucine + L-Valine + L-Isoleucine  (cytoplasm)

8131. r_PAS_chr3_0585_subunit_degradation
   265 H2O + 265 ATP + PAS_chr3_0585_subunit -> 265 H+ + 265 Phosphate + 9 L-Glutamine + 2 L-Glutamate + 265 ADP + 14 L-Methionine + 20 L-Serine + 13 L-Alanine + 11 L-Aspartate + 11 Glycine + 4 L-Asparagine + 15 L-Arginine + 4 L-Tryptophan + 7 L-Phenylalanine + 8 L-Lysine + 14 L-Tyrosine + 12 L-Threonine + 5 L-Cysteine + 10 L-Leucine + 6 L-Histidine + 17 L-Valine + 14 L-Proline + 9 L-Isoleucine  (cytoplasm)

8132. r_PAS_chr3_0597_SP_degradation
   27 H2O + 27 ATP + PAS_chr3_0597_sp -> 27 H+ + 27 Phosphate + 2 L-Glutamine + L-Glutamate + 27 ADP + L-Methionine + 3 L-Alanine + L-Asparagine + L-Arginine + 2 L-Threonine + 2 L-Leucine + 2 L-Histidine + 2 L-Valine + 3 L-Proline + L-Isoleucine  (cytoplasm)

8133. r_PAS_chr3_0602_SP_degradation
   27 H2O + 27 ATP + PAS_chr3_0602_sp -> 27 H+ + 27 Phosphate + L-Glutamate + 27 ADP + L-Methionine + 2 L-Serine + 2 L-Aspartate + Glycine + L-Tryptophan + 4 L-Phenylalanine + L-Lysine + L-Threonine + 2 L-Leucine + 2 L-Proline + 3 L-Isoleucine  (cytoplasm)

8134. r_PAS_chr3_0615_subunit_degradation
   197 H2O + 197 ATP + PAS_chr3_0615_subunit -> 197 H+ + 197 Phosphate + 8 L-Glutamine + 10 L-Glutamate + 197 ADP + 3 L-Methionine + 13 L-Serine + 12 L-Alanine + 6 L-Aspartate + 7 Glycine + 6 L-Asparagine + 11 L-Arginine + 6 L-Tryptophan + 6 L-Phenylalanine + 13 L-Lysine + 6 L-Tyrosine + 10 L-Threonine + 12 L-Leucine + L-Histidine + 6 L-Valine + 7 L-Proline + 10 L-Isoleucine  (cytoplasm)

8135. r_PAS_chr3_0619_subunit_degradation
   274 H2O + 274 ATP + PAS_chr3_0619_subunit -> 274 H+ + 274 Phosphate + 8 L-Glutamine + 19 L-Glutamate + 274 ADP + 4 L-Methionine + 10 L-Serine + 18 L-Alanine + 8 L-Aspartate + 10 Glycine + 4 L-Asparagine + 18 L-Arginine + 2 L-Tryptophan + 6 L-Phenylalanine + 12 L-Lysine + 15 L-Tyrosine + 15 L-Threonine + 10 L-Cysteine + 16 L-Leucine + L-Histidine + 6 L-Valine + 14 L-Proline + 16 L-Isoleucine  (cytoplasm)

8136. r_PAS_chr3_0620_SP_degradation
   27 H2O + 27 ATP + PAS_chr3_0620_sp -> 27 H+ + 27 Phosphate + 3 L-Glutamine + 27 ADP + L-Methionine + Glycine + L-Arginine + L-Tryptophan + L-Phenylalanine + L-Lysine + 2 L-Threonine + 4 L-Leucine + 3 L-Valine + 3 L-Isoleucine  (cytoplasm)

8137. r_PAS_chr3_0623_subunit_degradation
   444 H2O + 444 ATP + PAS_chr3_0623_subunit -> 444 H+ + 444 Phosphate + 18 L-Glutamine + 21 L-Glutamate + 444 ADP + 8 L-Methionine + 34 L-Serine + 31 L-Alanine + 17 L-Aspartate + 18 Glycine + 11 L-Asparagine + 14 L-Arginine + 2 L-Tryptophan + 18 L-Phenylalanine + 22 L-Lysine + 6 L-Tyrosine + 19 L-Threonine + 3 L-Cysteine + 30 L-Leucine + 8 L-Histidine + 23 L-Valine + 13 L-Proline + 27 L-Isoleucine  (cytoplasm)

8138. r_PAS_chr3_0631_subunit_degradation
   449 H2O + 449 ATP + PAS_chr3_0631_subunit -> 449 H+ + 449 Phosphate + 15 L-Glutamine + 17 L-Glutamate + 449 ADP + 8 L-Methionine + 30 L-Serine + 12 L-Alanine + 16 L-Aspartate + 24 Glycine + 18 L-Asparagine + 19 L-Arginine + 4 L-Tryptophan + 20 L-Phenylalanine + 22 L-Lysine + 17 L-Tyrosine + 24 L-Threonine + 6 L-Cysteine + 36 L-Leucine + 9 L-Histidine + 19 L-Valine + 16 L-Proline + 15 L-Isoleucine  (cytoplasm)

8139. r_PAS_chr3_0647_subunit_degradation
   634 H2O + 634 ATP + PAS_chr3_0647_subunit -> 634 H+ + 634 Phosphate + 23 L-Glutamine + 33 L-Glutamate + 634 ADP + 11 L-Methionine + 41 L-Serine + 46 L-Alanine + 18 L-Aspartate + 38 Glycine + 28 L-Asparagine + 19 L-Arginine + 2 L-Tryptophan + 21 L-Phenylalanine + 29 L-Lysine + 6 L-Tyrosine + 31 L-Threonine + 3 L-Cysteine + 46 L-Leucine + 10 L-Histidine + 35 L-Valine + 22 L-Proline + 27 L-Isoleucine  (cytoplasm)

8140. r_PAS_chr3_0649_SP_degradation
   27 H2O + 27 ATP + PAS_chr3_0649_sp -> 27 H+ + 27 Phosphate + 2 L-Glutamate + 27 ADP + L-Methionine + 2 L-Serine + L-Alanine + L-Aspartate + Glycine + 2 L-Asparagine + 2 L-Arginine + 2 L-Phenylalanine + 2 L-Lysine + 2 L-Leucine + L-Histidine + L-Valine + L-Proline  (cytoplasm)

8141. r_PAS_chr3_0651_subunit_degradation
   536 H2O + 536 ATP + PAS_chr3_0651_subunit -> 536 H+ + 536 Phosphate + 17 L-Glutamine + 29 L-Glutamate + 536 ADP + 5 L-Methionine + 40 L-Serine + 25 L-Alanine + 24 L-Aspartate + 19 Glycine + 16 L-Asparagine + 23 L-Arginine + 2 L-Tryptophan + 13 L-Phenylalanine + 37 L-Lysine + 14 L-Tyrosine + 18 L-Threonine + 2 L-Cysteine + 53 L-Leucine + 9 L-Histidine + 23 L-Valine + 20 L-Proline + 25 L-Isoleucine  (cytoplasm)

8142. r_PAS_chr3_0659_subunit_degradation
   1030 H2O + 1030 ATP + PAS_chr3_0659_subunit -> 1030 H+ + 1030 Phosphate + 27 L-Glutamine + 52 L-Glutamate + 1030 ADP + 22 L-Methionine + 49 L-Serine + 67 L-Alanine + 38 L-Aspartate + 74 Glycine + 47 L-Asparagine + 30 L-Arginine + 9 L-Tryptophan + 32 L-Phenylalanine + 50 L-Lysine + 17 L-Tyrosine + 55 L-Threonine + 10 L-Cysteine + 69 L-Leucine + 13 L-Histidine + 41 L-Valine + 42 L-Proline + 50 L-Isoleucine  (cytoplasm)

8143. r_PAS_chr3_0674_SP_degradation
   27 H2O + 27 ATP + PAS_chr3_0674_sp -> 27 H+ + 27 Phosphate + L-Glutamate + 27 ADP + L-Methionine + L-Serine + 2 Glycine + L-Asparagine + L-Arginine + 3 L-Phenylalanine + 3 L-Lysine + L-Cysteine + 4 L-Leucine + L-Histidine + L-Valine + L-Isoleucine  (cytoplasm)

8144. r_PAS_chr3_0703_subunit_degradation
   1315 H2O + 1315 ATP + PAS_chr3_0703_subunit -> 1315 H+ + 1315 Phosphate + 35 L-Glutamine + 70 L-Glutamate + 1315 ADP + 25 L-Methionine + 74 L-Serine + 61 L-Alanine + 57 L-Aspartate + 47 Glycine + 52 L-Asparagine + 42 L-Arginine + 22 L-Tryptophan + 44 L-Phenylalanine + 86 L-Lysine + 35 L-Tyrosine + 62 L-Threonine + 14 L-Cysteine + 100 L-Leucine + 20 L-Histidine + 49 L-Valine + 49 L-Proline + 69 L-Isoleucine  (cytoplasm)

8145. r_PAS_chr3_0707_subunit_degradation
   404 H2O + 404 ATP + PAS_chr3_0707_subunit -> 404 H+ + 404 Phosphate + 11 L-Glutamine + 32 L-Glutamate + 404 ADP + 3 L-Methionine + 30 L-Serine + 11 L-Alanine + 26 L-Aspartate + 18 Glycine + 17 L-Asparagine + 11 L-Arginine + 5 L-Tryptophan + 14 L-Phenylalanine + 20 L-Lysine + 11 L-Tyrosine + 18 L-Threonine + 3 L-Cysteine + 20 L-Leucine + 8 L-Histidine + 22 L-Valine + 16 L-Proline + 16 L-Isoleucine  (cytoplasm)

8146. r_PAS_chr3_0733_SP_degradation
   27 H2O + 27 ATP + PAS_chr3_0733_sp -> 27 H+ + 27 Phosphate + L-Glutamine + 2 L-Glutamate + 27 ADP + L-Methionine + 2 L-Serine + 2 L-Alanine + 3 L-Aspartate + L-Asparagine + 3 L-Lysine + L-Threonine + L-Leucine + 2 L-Proline + 2 L-Isoleucine  (cytoplasm)

8147. r_PAS_chr3_0735_SP_degradation
   27 H2O + 27 ATP + PAS_chr3_0735_sp -> 27 H+ + 27 Phosphate + 2 L-Glutamine + 27 ADP + L-Methionine + 2 L-Serine + 2 L-Alanine + L-Arginine + L-Phenylalanine + L-Tyrosine + 2 L-Threonine + 4 L-Leucine + 2 L-Valine + 2 L-Proline + L-Isoleucine  (cytoplasm)

8148. r_PAS_chr3_0741_SP_degradation
   20 H2O + 20 ATP + PAS_chr3_0741_sp -> 20 H+ + 20 Phosphate + 20 ADP + L-Methionine + 2 L-Serine + 2 Glycine + 3 L-Phenylalanine + L-Lysine + 3 L-Leucine + L-Valine + 3 L-Isoleucine  (cytoplasm)

8149. r_PAS_chr3_0756_SP_degradation
   27 H2O + 27 ATP + PAS_chr3_0756_sp -> 27 H+ + 27 Phosphate + L-Glutamine + 27 ADP + L-Methionine + L-Serine + 4 L-Alanine + 2 L-Aspartate + 2 Glycine + L-Arginine + L-Lysine + 2 L-Threonine + L-Leucine + L-Histidine + 4 L-Valine  (cytoplasm)

8150. r_PAS_chr3_0763_SP_degradation
   27 H2O + 27 ATP + PAS_chr3_0763_sp -> 27 H+ + 27 Phosphate + 2 L-Glutamine + 3 L-Glutamate + 27 ADP + L-Methionine + 4 L-Alanine + 3 L-Aspartate + Glycine + L-Asparagine + L-Lysine + 3 L-Proline + 2 L-Isoleucine  (cytoplasm)

8151. r_PAS_chr3_0765_subunit_degradation
   819 H2O + 819 ATP + PAS_chr3_0765_subunit -> 819 H+ + 819 Phosphate + 21 L-Glutamine + 33 L-Glutamate + 819 ADP + 8 L-Methionine + 54 L-Serine + 23 L-Alanine + 40 L-Aspartate + 25 Glycine + 34 L-Asparagine + 27 L-Arginine + 6 L-Tryptophan + 32 L-Phenylalanine + 46 L-Lysine + 21 L-Tyrosine + 37 L-Threonine + 13 L-Cysteine + 69 L-Leucine + 17 L-Histidine + 32 L-Valine + 37 L-Proline + 56 L-Isoleucine  (cytoplasm)

8152. r_PAS_chr3_0769_SP_degradation
   27 H2O + 27 ATP + PAS_chr3_0769_sp -> 27 H+ + 27 Phosphate + L-Glutamate + 27 ADP + 2 L-Methionine + L-Serine + 2 L-Alanine + 2 L-Aspartate + Glycine + 2 L-Asparagine + L-Tyrosine + L-Threonine + 3 L-Leucine + L-Valine + 3 L-Proline + L-Isoleucine  (cytoplasm)

8153. r_PAS_chr3_0799_subunit_degradation
   1485 H2O + 1485 ATP + PAS_chr3_0799_subunit -> 1485 H+ + 1485 Phosphate + 36 L-Glutamine + 96 L-Glutamate + 1485 ADP + 17 L-Methionine + 78 L-Serine + 106 L-Alanine + 57 L-Aspartate + 77 Glycine + 50 L-Asparagine + 50 L-Arginine + 10 L-Tryptophan + 46 L-Phenylalanine + 69 L-Lysine + 37 L-Tyrosine + 58 L-Threonine + 7 L-Cysteine + 106 L-Leucine + 20 L-Histidine + 95 L-Valine + 52 L-Proline + 77 L-Isoleucine  (cytoplasm)

8154. r_PAS_chr3_0808_subunit_degradation
   626 H2O + 626 ATP + PAS_chr3_0808_subunit -> 626 H+ + 626 Phosphate + 14 L-Glutamine + 37 L-Glutamate + 626 ADP + 16 L-Methionine + 24 L-Serine + 37 L-Alanine + 32 L-Aspartate + 36 Glycine + 12 L-Asparagine + 34 L-Arginine + 6 L-Tryptophan + 24 L-Phenylalanine + 24 L-Lysine + 20 L-Tyrosine + 21 L-Threonine + 4 L-Cysteine + 46 L-Leucine + 17 L-Histidine + 32 L-Valine + 24 L-Proline + 23 L-Isoleucine  (cytoplasm)

8155. r_PAS_chr3_0819_subunit_degradation
   187 H2O + 187 ATP + PAS_chr3_0819_subunit -> 187 H+ + 187 Phosphate + 11 L-Glutamine + 6 L-Glutamate + 187 ADP + 2 L-Methionine + 15 L-Serine + 13 L-Alanine + 2 L-Aspartate + 10 Glycine + 6 L-Asparagine + 5 L-Arginine + L-Tryptophan + 5 L-Phenylalanine + 13 L-Lysine + 7 L-Tyrosine + 9 L-Threonine + 11 L-Leucine + 2 L-Histidine + 13 L-Valine + 5 L-Proline + 9 L-Isoleucine  (cytoplasm)

8156. r_PAS_chr3_0821_SP_degradation
   27 H2O + 27 ATP + PAS_chr3_0821_sp -> 27 H+ + 27 Phosphate + 27 ADP + L-Methionine + 4 L-Serine + Glycine + L-Tryptophan + 2 L-Phenylalanine + 2 L-Tyrosine + 3 L-Threonine + 4 L-Leucine + 2 L-Valine + L-Proline  (cytoplasm)

8157. r_PAS_chr3_0822_SP_degradation
   27 H2O + 27 ATP + PAS_chr3_0822_sp -> 27 H+ + 27 Phosphate + 2 L-Glutamine + 27 ADP + L-Methionine + L-Serine + L-Alanine + L-Aspartate + L-Asparagine + L-Arginine + L-Tryptophan + 3 L-Lysine + 6 L-Leucine + L-Histidine + L-Proline + L-Isoleucine  (cytoplasm)

8158. r_PAS_chr3_0824_subunit_degradation
   187 H2O + 187 ATP + PAS_chr3_0824_subunit -> 187 H+ + 187 Phosphate + 5 L-Glutamine + 18 L-Glutamate + 187 ADP + 2 L-Methionine + 9 L-Serine + 13 L-Alanine + 7 L-Aspartate + 4 Glycine + 5 L-Asparagine + 12 L-Arginine + 8 L-Phenylalanine + 8 L-Lysine + 8 L-Tyrosine + 6 L-Threonine + 2 L-Cysteine + 12 L-Leucine + 3 L-Histidine + 12 L-Valine + 5 L-Proline + 6 L-Isoleucine  (cytoplasm)

8159. r_PAS_chr3_0831_subunit_degradation
   416 H2O + 416 ATP + PAS_chr3_0831_subunit -> 416 H+ + 416 Phosphate + 16 L-Glutamine + 15 L-Glutamate + 416 ADP + 6 L-Methionine + 21 L-Serine + 30 L-Alanine + 9 L-Aspartate + 38 Glycine + 14 L-Asparagine + 9 L-Arginine + 10 L-Phenylalanine + 20 L-Lysine + 5 L-Tyrosine + 19 L-Threonine + 4 L-Cysteine + 21 L-Leucine + 6 L-Histidine + 28 L-Valine + 18 L-Proline + 32 L-Isoleucine  (cytoplasm)

8160. r_PAS_chr3_0845_subunit_degradation
   520 H2O + 520 ATP + PAS_chr3_0845_subunit -> 520 H+ + 520 Phosphate + 12 L-Glutamine + 25 L-Glutamate + 520 ADP + 9 L-Methionine + 28 L-Serine + 20 L-Alanine + 26 L-Aspartate + 23 Glycine + 17 L-Asparagine + 27 L-Arginine + 10 L-Tryptophan + 25 L-Phenylalanine + 30 L-Lysine + 12 L-Tyrosine + 10 L-Threonine + 6 L-Cysteine + 32 L-Leucine + 8 L-Histidine + 29 L-Valine + 31 L-Proline + 21 L-Isoleucine  (cytoplasm)

8161. r_PAS_chr3_0859_SP_degradation
   27 H2O + 27 ATP + PAS_chr3_0859_sp -> 27 H+ + 27 Phosphate + 2 L-Glutamine + L-Glutamate + 27 ADP + L-Methionine + 2 L-Serine + 2 L-Alanine + 2 L-Aspartate + 2 L-Asparagine + 2 L-Arginine + L-Phenylalanine + L-Lysine + 3 L-Leucine + 2 L-Valine  (cytoplasm)

8162. r_PAS_chr3_0868_subunit_degradation
   458 H2O + 458 ATP + PAS_chr3_0868_subunit -> 458 H+ + 458 Phosphate + 11 L-Glutamine + 21 L-Glutamate + 458 ADP + 8 L-Methionine + 28 L-Serine + 23 L-Alanine + 17 L-Aspartate + 36 Glycine + 20 L-Asparagine + 11 L-Arginine + 2 L-Tryptophan + 11 L-Phenylalanine + 24 L-Lysine + 14 L-Tyrosine + 22 L-Threonine + 2 L-Cysteine + 41 L-Leucine + 6 L-Histidine + 23 L-Valine + 11 L-Proline + 23 L-Isoleucine  (cytoplasm)

8163. r_PAS_chr3_0882_SP_degradation
   33 H2O + 33 ATP + PAS_chr3_0882_sp -> 33 H+ + 33 Phosphate + L-Glutamate + 33 ADP + L-Methionine + 3 L-Serine + L-Asparagine + 2 L-Arginine + 2 L-Tryptophan + 2 L-Phenylalanine + 2 L-Tyrosine + 4 L-Leucine + L-Histidine + L-Valine + 2 L-Proline + 4 L-Isoleucine  (cytoplasm)

8164. r_PAS_chr3_0891_SP_degradation
   27 H2O + 27 ATP + PAS_chr3_0891_sp -> 27 H+ + 27 Phosphate + L-Glutamine + 2 L-Glutamate + 27 ADP + L-Methionine + 4 L-Serine + L-Aspartate + Glycine + 2 L-Arginine + 2 L-Tyrosine + L-Cysteine + 2 L-Leucine + L-Valine + L-Proline + 2 L-Isoleucine  (cytoplasm)

8165. r_PAS_chr3_0906_subunit_degradation
   315 H2O + 315 ATP + PAS_chr3_0906_subunit -> 315 H+ + 315 Phosphate + 6 L-Glutamine + 17 L-Glutamate + 315 ADP + 4 L-Methionine + 18 L-Serine + 18 L-Alanine + 14 L-Aspartate + 15 Glycine + 7 L-Asparagine + 14 L-Arginine + 3 L-Tryptophan + 15 L-Phenylalanine + 17 L-Lysine + 6 L-Tyrosine + 17 L-Threonine + L-Cysteine + 16 L-Leucine + 4 L-Histidine + 16 L-Valine + 14 L-Proline + 22 L-Isoleucine  (cytoplasm)

8166. r_PAS_chr3_0907_SP_degradation
   27 H2O + 27 ATP + PAS_chr3_0907_sp -> 27 H+ + 27 Phosphate + L-Glutamine + 27 ADP + L-Methionine + 2 L-Alanine + 2 L-Arginine + 4 L-Phenylalanine + L-Tyrosine + 2 L-Leucine + 3 L-Valine + 3 L-Proline + 2 L-Isoleucine  (cytoplasm)

8167. r_PAS_chr3_0911_SP_degradation
   27 H2O + 27 ATP + PAS_chr3_0911_sp -> 27 H+ + 27 Phosphate + 27 ADP + L-Methionine + 2 L-Serine + 3 Glycine + L-Asparagine + L-Tryptophan + L-Phenylalanine + L-Lysine + L-Tyrosine + 2 L-Threonine + 3 L-Histidine + 3 L-Proline + 2 L-Isoleucine  (cytoplasm)

8168. r_PAS_chr3_0916_SP_degradation
   27 H2O + 27 ATP + PAS_chr3_0916_sp -> 27 H+ + 27 Phosphate + 27 ADP + L-Methionine + 4 L-Serine + 4 L-Alanine + L-Aspartate + Glycine + L-Asparagine + L-Phenylalanine + 2 L-Lysine + L-Threonine + 2 L-Leucine + L-Valine + L-Proline + L-Isoleucine  (cytoplasm)

8169. r_PAS_chr3_0922_SP_degradation
   27 H2O + 27 ATP + PAS_chr3_0922_sp -> 27 H+ + 27 Phosphate + L-Glutamine + 27 ADP + 2 L-Methionine + L-Serine + 2 L-Alanine + 2 L-Asparagine + L-Arginine + L-Tryptophan + L-Phenylalanine + L-Lysine + 2 L-Tyrosine + 3 L-Threonine + L-Leucine + 2 L-Histidine + L-Isoleucine  (cytoplasm)